One subsystem of EMBL GEMs Mycobacterium houstonense type strain ATCC 49403, a genome-scale metabolic model of Mycobacterium houstonense type strain ATCC 49403: 3 reactions and 2 genes.
The model file names no subsystems; reactions are grouped by the subsystem or pathway that their identifiers have in BiGG, VMH, KEGG or MetaCyc, so a group may be only a fragment of its pathway.

reaction | equation | compartment | EC | gene rule | PMID
Dihydropyrimidinase (5,6-dihydrouracil) | 5,6-dihydrouracil + H2O => H+ + N-Carbamoyl-beta-alanine | cytosol | 3.5.2.2 | WP_066902282.1 | -
B-ureidopropionase | 2 H+ + H2O + N-Carbamoyl-beta-alanine => Beta-Alanine + CO2 + Ammonium | cytosol | 3.5.1.6 | WP_066902601.1 | -
Dihydrouracil dehydrogenase (NADP) | 5,6-dihydrouracil + NADP+ <=> H+ + NADPH + Uracil | cytosol | 1.3.1.2 | - | -

Genes: WP_066902282.1, WP_066902601.1

Subsystem: Pyrimidine catabolism